Butanoate metabolism in an organism or community that the file does not name
Subsystem of JX_bin_10_pep (JianfengLiu1/Biohydrogen_GEMs_iMeta), a genome-scale metabolic model of an organism or community that the file does not name. It holds 8 reactions and 4 genes.
The model file names no subsystems; reactions are grouped by the subsystem or pathway that their identifiers have in BiGG, VMH, KEGG or MetaCyc, so a group may be only a fragment of its pathway.

- Acetaldehyde + Acetyl-CoA + H+ + Nicotinamide adenine dinucleotide - reduced ⇌ S-acetoin + Coenzyme A + Nicotinamide adenine dinucleotide in the cytosol. AAAN, no gene assigned.
- ATP + Butyrate (n-C4:0) ⇌ ADP + Butanoyl phosphate in the cytosol. Butyrate kinase (EC 2.7.2.7), encoded by JX_bin_10_GM001331.
- Butanoyl-CoA + Phosphate ⇌ Butanoyl phosphate + Coenzyme A in the cytosol. Phosphate butyryltransferase (EC 2.3.1.19), encoded by JX_bin_10_GM001330.
- CO2 + H2O ⇌ H+ + Bicarbonate in the cytosol. HCO3 equilibration reaction (EC 4.2.1.1), spontaneous (no gene).
- Crotonoyl-CoA + H+ + Nicotinamide adenine dinucleotide phosphate - reduced → Butanoyl-CoA + Nicotinamide adenine dinucleotide phosphate in the cytosol. T2ECR, encoded by JX_bin_10_GM000795.
- Diacetyl + Nicotinamide adenine dinucleotide - reduced + H+ → R Acetoin + Nicotinamide adenine dinucleotide in the cytosol. ACTD_1, encoded by JX_bin_10_GM000566.
- R Acetoin + Nicotinamide adenine dinucleotide phosphate → Diacetyl + H+ + Nicotinamide adenine dinucleotide phosphate - reduced in the cytosol. Acetoin dehydrogenase, no gene assigned.
- Diacetyl + Nicotinamide adenine dinucleotide - reduced + H+ → S-acetoin + Nicotinamide adenine dinucleotide in the cytosol. SAOR, encoded by JX_bin_10_GM000566.

Genes: JX_bin_10_GM000566, JX_bin_10_GM001331, JX_bin_10_GM001330, JX_bin_10_GM000795